# Phosphatidylcholine:ceramide cholinephosphotransferase 1 (gene SGMS1, UniProt Q86VZ5, HMDBP00775, locus 10q11.2); also called Medulla oblongata-derived protein, Protein Mob, Sphingomyelin synthase 1, Transmembrane protein 23 (part 11 of 12)

Organism: Homo sapiens

## Associated metabolites
PC(6 keto-PGF1alpha/20:0); PC(6 keto-PGF1alpha/20:1(11Z)); PC(6 keto-PGF1alpha/20:2(11Z,14Z)); PC(6 keto-PGF1alpha/20:3(5Z,8Z,11Z)); PC(6 keto-PGF1alpha/20:3(8Z,11Z,14Z)); PC(6 keto-PGF1alpha/20:4(5Z,8Z,11Z,14Z)); PC(6 keto-PGF1alpha/20:4(8Z,11Z,14Z,17Z)); PC(6 keto-PGF1alpha/20:5(5Z,8Z,11Z,14Z,17Z)); PC(6 keto-PGF1alpha/22:0); PC(6 keto-PGF1alpha/22:1(13Z)); PC(6 keto-PGF1alpha/22:2(13Z,16Z)); PC(6 keto-PGF1alpha/22:3(10Z,13Z,16Z)); PC(6 keto-PGF1alpha/22:4(7Z,10Z,13Z,16Z)); PC(6 keto-PGF1alpha/22:5(4Z,7Z,10Z,13Z,16Z)); PC(6 keto-PGF1alpha/22:5(7Z,10Z,13Z,16Z,19Z)); PC(6 keto-PGF1alpha/22:6(4Z,7Z,10Z,13Z,16Z,19Z)); PC(6 keto-PGF1alpha/24:0); PC(6 keto-PGF1alpha/24:1(15Z)); PC(6 keto-PGF1alpha/2:0); PC(6 keto-PGF1alpha/DiMe(11,3)); PC(6 keto-PGF1alpha/DiMe(11,5)); PC(6 keto-PGF1alpha/DiMe(13,5)); PC(6 keto-PGF1alpha/DiMe(9,3)); PC(6 keto-PGF1alpha/DiMe(9,5)); PC(6 keto-PGF1alpha/P-16:0); PC(6 keto-PGF1alpha/P-18:0); PC(6 keto-PGF1alpha/P-18:1(11Z)); PC(6 keto-PGF1alpha/P-18:1(9Z)); PC(6:2(3E,5E)/14:2(11E,13E)); PC(DiMe(11,3)/18:1(12Z)-2OH(9,10)); PC(DiMe(11,3)/18:1(12Z)-O(9S,10R)); PC(DiMe(11,3)/18:1(9Z)-O(12,13)); PC(DiMe(11,3)/18:2(10E,12Z)+=O(9)); PC(DiMe(11,3)/18:2(9Z,11E)+=O(13)); PC(DiMe(11,3)/18:3(10,12,15)-OH(9)); PC(DiMe(11,3)/18:3(9,11,15)-OH(13)); PC(DiMe(11,3)/20:3(5Z,11Z,14Z)-O(8,9)); PC(DiMe(11,3)/20:3(5Z,8Z,11Z)-O(14R,15S)); PC(DiMe(11,3)/20:3(5Z,8Z,14Z)-O(11S,12R)); PC(DiMe(11,3)/20:3(6,8,11)-OH(5)); PC(DiMe(11,3)/20:3(8Z,11Z,14Z)-2OH(5,6)); PC(DiMe(11,3)/20:3(8Z,11Z,14Z)-O(5,6)); PC(DiMe(11,3)/20:4(5E,8Z,12Z,14Z)-OH(11R)); PC(DiMe(11,3)/20:4(5Z,7E,11Z,14Z)-OH(9)); PC(DiMe(11,3)/20:4(5Z,8Z,10E,14Z)-OH(12S)); PC(DiMe(11,3)/20:4(5Z,8Z,11Z,13E)+=O(15)); PC(DiMe(11,3)/20:4(5Z,8Z,11Z,13E)-OH(15S)); PC(DiMe(11,3)/20:4(5Z,8Z,11Z,14Z)-OH(16R)); PC(DiMe(11,3)/20:4(5Z,8Z,11Z,14Z)-OH(17)); PC(DiMe(11,3)/20:4(5Z,8Z,11Z,14Z)-OH(18R)); PC(DiMe(11,3)/20:4(5Z,8Z,11Z,14Z)-OH(19S)); PC(DiMe(11,3)/20:4(5Z,8Z,11Z,14Z)-OH(20)); PC(DiMe(11,3)/20:4(6E,8Z,11Z,13E)-2OH(5S,15S)); PC(DiMe(11,3)/20:4(6E,8Z,11Z,14Z)+=O(5)); PC(DiMe(11,3)/20:4(6E,8Z,11Z,14Z)-OH(5S)); PC(DiMe(11,3)/20:4(6Z,8E,10E,14Z)-2OH(5S,12R)); PC(DiMe(11,3)/20:4(7E,9E,11Z,13E)-3OH(5S,6R,15S)); PC(DiMe(11,3)/20:4(8Z,11Z,14Z,17Z)-2OH(5S,6R)); PC(DiMe(11,3)/20:5(5Z,8Z,10E,14Z,17Z)-OH(12)); PC(DiMe(11,3)/20:5(5Z,8Z,11Z,14Z,16E)-OH(18)); PC(DiMe(11,3)/20:5(5Z,8Z,11Z,14Z,16E)-OH(18R)); PC(DiMe(11,3)/20:5(6E,8Z,11Z,14Z,17Z)-OH(5)); PC(DiMe(11,3)/20:5(7Z,9Z,11E,13E,17Z)-3OH(5,6,15)); PC(DiMe(11,3)/22:5(4Z,7Z,10Z,13Z,19Z)-O(16,17)); PC(DiMe(11,3)/22:6(4Z,7Z,10Z,12E,16Z,19Z)-OH(14)); PC(DiMe(11,3)/22:6(4Z,7Z,10Z,13E,15E,19Z)-OH(17)); PC(DiMe(11,3)/22:6(4Z,7Z,11E,13Z,15E,19Z)-2OH(10S,17)); PC(DiMe(11,3)/22:6(4Z,8Z,10Z,13Z,16Z,19Z)-OH(7)); PC(DiMe(11,3)/22:6(5Z,7Z,10Z,13Z,16Z,19Z)-OH(4)); PC(DiMe(11,3)/22:6(5Z,8E,10Z,13Z,15E,19Z)-2OH(7S, 17S)); PC(DiMe(11,3)/5-iso PGF2VI); PC(DiMe(11,3)/6 keto-PGF1alpha); PC(DiMe(11,3)/DiMe(11,3)); PC(DiMe(11,3)/DiMe(11,5)); PC(DiMe(11,3)/DiMe(13,5)); PC(DiMe(11,3)/DiMe(9,3)); PC(DiMe(11,3)/DiMe(9,5)); PC(DiMe(11,3)/LTE4); PC(DiMe(11,3)/MonoMe(11,3)); PC(DiMe(11,3)/MonoMe(11,5)); PC(DiMe(11,3)/MonoMe(13,5)); PC(DiMe(11,3)/MonoMe(9,5)); PC(DiMe(11,3)/PGD1); PC(DiMe(11,3)/PGD2); PC(DiMe(11,3)/PGE1); PC(DiMe(11,3)/PGE2); PC(DiMe(11,3)/PGF1alpha); PC(DiMe(11,3)/PGF2alpha); PC(DiMe(11,3)/PGJ2); PC(DiMe(11,3)/TXB2); PC(DiMe(11,5)/18:1(12Z)-2OH(9,10)); PC(DiMe(11,5)/18:1(12Z)-O(9S,10R)); PC(DiMe(11,5)/18:1(9Z)-O(12,13)); PC(DiMe(11,5)/18:2(10E,12Z)+=O(9)); PC(DiMe(11,5)/18:2(9Z,11E)+=O(13)); PC(DiMe(11,5)/18:3(10,12,15)-OH(9)); PC(DiMe(11,5)/18:3(9,11,15)-OH(13)); PC(DiMe(11,5)/20:3(5Z,11Z,14Z)-O(8,9)); PC(DiMe(11,5)/20:3(5Z,8Z,11Z)-O(14R,15S)); PC(DiMe(11,5)/20:3(5Z,8Z,14Z)-O(11S,12R)); PC(DiMe(11,5)/20:3(6,8,11)-OH(5)); PC(DiMe(11,5)/20:3(8Z,11Z,14Z)-2OH(5,6)); PC(DiMe(11,5)/20:3(8Z,11Z,14Z)-O(5,6)); PC(DiMe(11,5)/20:4(5E,8Z,12Z,14Z)-OH(11R)); PC(DiMe(11,5)/20:4(5Z,7E,11Z,14Z)-OH(9)); PC(DiMe(11,5)/20:4(5Z,8Z,10E,14Z)-OH(12S)); PC(DiMe(11,5)/20:4(5Z,8Z,11Z,13E)+=O(15)); PC(DiMe(11,5)/20:4(5Z,8Z,11Z,13E)-OH(15S)); PC(DiMe(11,5)/20:4(5Z,8Z,11Z,14Z)-OH(16R)); PC(DiMe(11,5)/20:4(5Z,8Z,11Z,14Z)-OH(17)); PC(DiMe(11,5)/20:4(5Z,8Z,11Z,14Z)-OH(18R)); PC(DiMe(11,5)/20:4(5Z,8Z,11Z,14Z)-OH(19S)); PC(DiMe(11,5)/20:4(5Z,8Z,11Z,14Z)-OH(20)); PC(DiMe(11,5)/20:4(6E,8Z,11Z,13E)-2OH(5S,15S)); PC(DiMe(11,5)/20:4(6E,8Z,11Z,14Z)+=O(5)); PC(DiMe(11,5)/20:4(6E,8Z,11Z,14Z)-OH(5S)); PC(DiMe(11,5)/20:4(6Z,8E,10E,14Z)-2OH(5S,12R)); PC(DiMe(11,5)/20:4(7E,9E,11Z,13E)-3OH(5S,6R,15S)); PC(DiMe(11,5)/20:4(8Z,11Z,14Z,17Z)-2OH(5S,6R)); PC(DiMe(11,5)/20:5(5Z,8Z,10E,14Z,17Z)-OH(12)); PC(DiMe(11,5)/20:5(5Z,8Z,11Z,14Z,16E)-OH(18)); PC(DiMe(11,5)/20:5(5Z,8Z,11Z,14Z,16E)-OH(18R)); PC(DiMe(11,5)/20:5(6E,8Z,11Z,14Z,17Z)-OH(5)); PC(DiMe(11,5)/20:5(7Z,9Z,11E,13E,17Z)-3OH(5,6,15)); PC(DiMe(11,5)/22:5(4Z,7Z,10Z,13Z,19Z)-O(16,17)); PC(DiMe(11,5)/22:6(4Z,7Z,10Z,12E,16Z,19Z)-OH(14)); PC(DiMe(11,5)/22:6(4Z,7Z,10Z,13E,15E,19Z)-OH(17)); PC(DiMe(11,5)/22:6(4Z,7Z,11E,13Z,15E,19Z)-2OH(10S,17)); PC(DiMe(11,5)/22:6(4Z,8Z,10Z,13Z,16Z,19Z)-OH(7)); PC(DiMe(11,5)/22:6(5Z,7Z,10Z,13Z,16Z,19Z)-OH(4)); PC(DiMe(11,5)/22:6(5Z,8E,10Z,13Z,15E,19Z)-2OH(7S, 17S)); PC(DiMe(11,5)/5-iso PGF2VI); PC(DiMe(11,5)/6 keto-PGF1alpha); PC(DiMe(11,5)/DiMe(11,3)); PC(DiMe(11,5)/DiMe(11,5)); PC(DiMe(11,5)/DiMe(13,5)); PC(DiMe(11,5)/DiMe(9,3)); PC(DiMe(11,5)/DiMe(9,5)); PC(DiMe(11,5)/LTE4); PC(DiMe(11,5)/MonoMe(11,3)); PC(DiMe(11,5)/MonoMe(11,5)); PC(DiMe(11,5)/MonoMe(13,5)); PC(DiMe(11,5)/MonoMe(9,5)); PC(DiMe(11,5)/PGD1); PC(DiMe(11,5)/PGD2); PC(DiMe(11,5)/PGE1); PC(DiMe(11,5)/PGE2); PC(DiMe(11,5)/PGF1alpha); PC(DiMe(11,5)/PGF2alpha); PC(DiMe(11,5)/PGJ2); PC(DiMe(11,5)/TXB2); PC(DiMe(13,5)/18:1(12Z)-2OH(9,10)); PC(DiMe(13,5)/18:1(12Z)-O(9S,10R)); PC(DiMe(13,5)/18:1(9Z)-O(12,13)); PC(DiMe(13,5)/18:2(10E,12Z)+=O(9)); PC(DiMe(13,5)/18:2(9Z,11E)+=O(13)); PC(DiMe(13,5)/18:3(10,12,15)-OH(9)); PC(DiMe(13,5)/18:3(9,11,15)-OH(13)); PC(DiMe(13,5)/20:3(5Z,11Z,14Z)-O(8,9)); PC(DiMe(13,5)/20:3(5Z,8Z,11Z)-O(14R,15S)); PC(DiMe(13,5)/20:3(5Z,8Z,14Z)-O(11S,12R)); PC(DiMe(13,5)/20:3(6,8,11)-OH(5)); PC(DiMe(13,5)/20:3(8Z,11Z,14Z)-2OH(5,6)); PC(DiMe(13,5)/20:3(8Z,11Z,14Z)-O(5,6)); PC(DiMe(13,5)/20:4(5E,8Z,12Z,14Z)-OH(11R)); PC(DiMe(13,5)/20:4(5Z,7E,11Z,14Z)-OH(9)); PC(DiMe(13,5)/20:4(5Z,8Z,10E,14Z)-OH(12S)); PC(DiMe(13,5)/20:4(5Z,8Z,11Z,13E)+=O(15)); PC(DiMe(13,5)/20:4(5Z,8Z,11Z,13E)-OH(15S)); PC(DiMe(13,5)/20:4(5Z,8Z,11Z,14Z)-OH(16R)); PC(DiMe(13,5)/20:4(5Z,8Z,11Z,14Z)-OH(17)); PC(DiMe(13,5)/20:4(5Z,8Z,11Z,14Z)-OH(18R)); PC(DiMe(13,5)/20:4(5Z,8Z,11Z,14Z)-OH(19S)); PC(DiMe(13,5)/20:4(5Z,8Z,11Z,14Z)-OH(20)); PC(DiMe(13,5)/20:4(6E,8Z,11Z,13E)-2OH(5S,15S)); PC(DiMe(13,5)/20:4(6E,8Z,11Z,14Z)+=O(5)); PC(DiMe(13,5)/20:4(6E,8Z,11Z,14Z)-OH(5S)); PC(DiMe(13,5)/20:4(6Z,8E,10E,14Z)-2OH(5S,12R)); PC(DiMe(13,5)/20:4(7E,9E,11Z,13E)-3OH(5S,6R,15S)); PC(DiMe(13,5)/20:4(8Z,11Z,14Z,17Z)-2OH(5S,6R)); PC(DiMe(13,5)/20:5(5Z,8Z,10E,14Z,17Z)-OH(12)); PC(DiMe(13,5)/20:5(5Z,8Z,11Z,14Z,16E)-OH(18)); PC(DiMe(13,5)/20:5(5Z,8Z,11Z,14Z,16E)-OH(18R)); PC(DiMe(13,5)/20:5(6E,8Z,11Z,14Z,17Z)-OH(5)); PC(DiMe(13,5)/20:5(7Z,9Z,11E,13E,17Z)-3OH(5,6,15)); PC(DiMe(13,5)/22:5(4Z,7Z,10Z,13Z,19Z)-O(16,17)); PC(DiMe(13,5)/22:6(4Z,7Z,10Z,12E,16Z,19Z)-OH(14)); PC(DiMe(13,5)/22:6(4Z,7Z,10Z,13E,15E,19Z)-OH(17)); PC(DiMe(13,5)/22:6(4Z,7Z,11E,13Z,15E,19Z)-2OH(10S,17)); PC(DiMe(13,5)/22:6(4Z,8Z,10Z,13Z,16Z,19Z)-OH(7)); PC(DiMe(13,5)/22:6(5Z,7Z,10Z,13Z,16Z,19Z)-OH(4)); PC(DiMe(13,5)/22:6(5Z,8E,10Z,13Z,15E,19Z)-2OH(7S, 17S)); PC(DiMe(13,5)/5-iso PGF2VI); PC(DiMe(13,5)/6 keto-PGF1alpha); PC(DiMe(13,5)/DiMe(11,3)); PC(DiMe(13,5)/DiMe(11,5)); PC(DiMe(13,5)/DiMe(13,5)); PC(DiMe(13,5)/DiMe(9,3)); PC(DiMe(13,5)/DiMe(9,5)); PC(DiMe(13,5)/LTE4); PC(DiMe(13,5)/MonoMe(11,3)); PC(DiMe(13,5)/MonoMe(11,5)); PC(DiMe(13,5)/MonoMe(13,5)); PC(DiMe(13,5)/MonoMe(9,5)); PC(DiMe(13,5)/PGD1); PC(DiMe(13,5)/PGD2); PC(DiMe(13,5)/PGE1); PC(DiMe(13,5)/PGE2); PC(DiMe(13,5)/PGF1alpha); PC(DiMe(13,5)/PGF2alpha); PC(DiMe(13,5)/PGJ2); PC(DiMe(13,5)/TXB2); PC(DiMe(9,3)/18:1(12Z)-2OH(9,10)); PC(DiMe(9,3)/18:1(12Z)-O(9S,10R)); PC(DiMe(9,3)/18:1(9Z)-O(12,13)); PC(DiMe(9,3)/18:2(10E,12Z)+=O(9)); PC(DiMe(9,3)/18:2(9Z,11E)+=O(13)); PC(DiMe(9,3)/18:3(10,12,15)-OH(9)); PC(DiMe(9,3)/18:3(9,11,15)-OH(13)); PC(DiMe(9,3)/20:3(5Z,11Z,14Z)-O(8,9)); PC(DiMe(9,3)/20:3(5Z,8Z,11Z)-O(14R,15S)); PC(DiMe(9,3)/20:3(5Z,8Z,14Z)-O(11S,12R)); PC(DiMe(9,3)/20:3(6,8,11)-OH(5)); PC(DiMe(9,3)/20:3(8Z,11Z,14Z)-2OH(5,6)); PC(DiMe(9,3)/20:3(8Z,11Z,14Z)-O(5,6)); PC(DiMe(9,3)/20:4(5E,8Z,12Z,14Z)-OH(11R)); PC(DiMe(9,3)/20:4(5Z,7E,11Z,14Z)-OH(9)); PC(DiMe(9,3)/20:4(5Z,8Z,10E,14Z)-OH(12S)); PC(DiMe(9,3)/20:4(5Z,8Z,11Z,13E)+=O(15)); PC(DiMe(9,3)/20:4(5Z,8Z,11Z,13E)-OH(15S)); PC(DiMe(9,3)/20:4(5Z,8Z,11Z,14Z)-OH(16R)); PC(DiMe(9,3)/20:4(5Z,8Z,11Z,14Z)-OH(17)); PC(DiMe(9,3)/20:4(5Z,8Z,11Z,14Z)-OH(18R)); PC(DiMe(9,3)/20:4(5Z,8Z,11Z,14Z)-OH(19S)); PC(DiMe(9,3)/20:4(5Z,8Z,11Z,14Z)-OH(20)); PC(DiMe(9,3)/20:4(6E,8Z,11Z,13E)-2OH(5S,15S)); PC(DiMe(9,3)/20:4(6E,8Z,11Z,14Z)+=O(5)); PC(DiMe(9,3)/20:4(6E,8Z,11Z,14Z)-OH(5S)); PC(DiMe(9,3)/20:4(6Z,8E,10E,14Z)-2OH(5S,12R)); PC(DiMe(9,3)/20:4(7E,9E,11Z,13E)-3OH(5S,6R,15S)); PC(DiMe(9,3)/20:4(8Z,11Z,14Z,17Z)-2OH(5S,6R)); PC(DiMe(9,3)/20:5(5Z,8Z,10E,14Z,17Z)-OH(12)); PC(DiMe(9,3)/20:5(5Z,8Z,11Z,14Z,16E)-OH(18)); PC(DiMe(9,3)/20:5(5Z,8Z,11Z,14Z,16E)-OH(18R)); PC(DiMe(9,3)/20:5(6E,8Z,11Z,14Z,17Z)-OH(5)); PC(DiMe(9,3)/20:5(7Z,9Z,11E,13E,17Z)-3OH(5,6,15)); PC(DiMe(9,3)/22:5(4Z,7Z,10Z,13Z,19Z)-O(16,17)); PC(DiMe(9,3)/22:6(4Z,7Z,10Z,12E,16Z,19Z)-OH(14)); PC(DiMe(9,3)/22:6(4Z,7Z,10Z,13E,15E,19Z)-OH(17)); PC(DiMe(9,3)/22:6(4Z,7Z,11E,13Z,15E,19Z)-2OH(10S,17)); PC(DiMe(9,3)/22:6(4Z,8Z,10Z,13Z,16Z,19Z)-OH(7)); PC(DiMe(9,3)/22:6(5Z,7Z,10Z,13Z,16Z,19Z)-OH(4)); PC(DiMe(9,3)/22:6(5Z,8E,10Z,13Z,15E,19Z)-2OH(7S, 17S)); PC(DiMe(9,3)/5-iso PGF2VI); PC(DiMe(9,3)/6 keto-PGF1alpha); PC(DiMe(9,3)/DiMe(11,3)); PC(DiMe(9,3)/DiMe(11,5)); PC(DiMe(9,3)/DiMe(13,5)); PC(DiMe(9,3)/DiMe(9,3)); PC(DiMe(9,3)/DiMe(9,5)); PC(DiMe(9,3)/LTE4); PC(DiMe(9,3)/MonoMe(11,3)); PC(DiMe(9,3)/MonoMe(11,5)); PC(DiMe(9,3)/MonoMe(13,5)); PC(DiMe(9,3)/MonoMe(9,5)); PC(DiMe(9,3)/PGD1); PC(DiMe(9,3)/PGD2); PC(DiMe(9,3)/PGE1); PC(DiMe(9,3)/PGE2); PC(DiMe(9,3)/PGF1alpha); PC(DiMe(9,3)/PGF2alpha); PC(DiMe(9,3)/PGJ2); PC(DiMe(9,3)/TXB2); PC(DiMe(9,5)/18:1(12Z)-2OH(9,10)); PC(DiMe(9,5)/18:1(12Z)-O(9S,10R)); PC(DiMe(9,5)/18:1(9Z)-O(12,13)); PC(DiMe(9,5)/18:2(10E,12Z)+=O(9)); PC(DiMe(9,5)/18:2(9Z,11E)+=O(13)); PC(DiMe(9,5)/18:3(10,12,15)-OH(9)); PC(DiMe(9,5)/18:3(9,11,15)-OH(13)); PC(DiMe(9,5)/20:3(5Z,11Z,14Z)-O(8,9)); PC(DiMe(9,5)/20:3(5Z,8Z,11Z)-O(14R,15S)); PC(DiMe(9,5)/20:3(5Z,8Z,14Z)-O(11S,12R)); PC(DiMe(9,5)/20:3(6,8,11)-OH(5)); PC(DiMe(9,5)/20:3(8Z,11Z,14Z)-2OH(5,6)); PC(DiMe(9,5)/20:3(8Z,11Z,14Z)-O(5,6)); PC(DiMe(9,5)/20:4(5E,8Z,12Z,14Z)-OH(11R)); PC(DiMe(9,5)/20:4(5Z,7E,11Z,14Z)-OH(9)); PC(DiMe(9,5)/20:4(5Z,8Z,10E,14Z)-OH(12S)); PC(DiMe(9,5)/20:4(5Z,8Z,11Z,13E)+=O(15)); PC(DiMe(9,5)/20:4(5Z,8Z,11Z,13E)-OH(15S)); PC(DiMe(9,5)/20:4(5Z,8Z,11Z,14Z)-OH(16R)); PC(DiMe(9,5)/20:4(5Z,8Z,11Z,14Z)-OH(17)); PC(DiMe(9,5)/20:4(5Z,8Z,11Z,14Z)-OH(18R)); PC(DiMe(9,5)/20:4(5Z,8Z,11Z,14Z)-OH(19S)); PC(DiMe(9,5)/20:4(5Z,8Z,11Z,14Z)-OH(20)); PC(DiMe(9,5)/20:4(6E,8Z,11Z,13E)-2OH(5S,15S)); PC(DiMe(9,5)/20:4(6E,8Z,11Z,14Z)+=O(5)); PC(DiMe(9,5)/20:4(6E,8Z,11Z,14Z)-OH(5S)); PC(DiMe(9,5)/20:4(6Z,8E,10E,14Z)-2OH(5S,12R)); PC(DiMe(9,5)/20:4(7E,9E,11Z,13E)-3OH(5S,6R,15S)); PC(DiMe(9,5)/20:4(8Z,11Z,14Z,17Z)-2OH(5S,6R)); PC(DiMe(9,5)/20:5(5Z,8Z,10E,14Z,17Z)-OH(12)); PC(DiMe(9,5)/20:5(5Z,8Z,11Z,14Z,16E)-OH(18)); PC(DiMe(9,5)/20:5(5Z,8Z,11Z,14Z,16E)-OH(18R)); PC(DiMe(9,5)/20:5(6E,8Z,11Z,14Z,17Z)-OH(5)); PC(DiMe(9,5)/20:5(7Z,9Z,11E,13E,17Z)-3OH(5,6,15)); PC(DiMe(9,5)/22:5(4Z,7Z,10Z,13Z,19Z)-O(16,17)); PC(DiMe(9,5)/22:6(4Z,7Z,10Z,12E,16Z,19Z)-OH(14)); PC(DiMe(9,5)/22:6(4Z,7Z,10Z,13E,15E,19Z)-OH(17)); PC(DiMe(9,5)/22:6(4Z,7Z,11E,13Z,15E,19Z)-2OH(10S,17)); PC(DiMe(9,5)/22:6(4Z,8Z,10Z,13Z,16Z,19Z)-OH(7)); PC(DiMe(9,5)/22:6(5Z,7Z,10Z,13Z,16Z,19Z)-OH(4)); PC(DiMe(9,5)/22:6(5Z,8E,10Z,13Z,15E,19Z)-2OH(7S, 17S)); PC(DiMe(9,5)/5-iso PGF2VI); PC(DiMe(9,5)/6 keto-PGF1alpha); PC(DiMe(9,5)/DiMe(11,3)); PC(DiMe(9,5)/DiMe(11,5)); PC(DiMe(9,5)/DiMe(13,5)); PC(DiMe(9,5)/DiMe(9,3)); PC(DiMe(9,5)/DiMe(9,5)); PC(DiMe(9,5)/LTE4); PC(DiMe(9,5)/MonoMe(11,3)); PC(DiMe(9,5)/MonoMe(11,5)); PC(DiMe(9,5)/MonoMe(13,5)); PC(DiMe(9,5)/MonoMe(9,5)); PC(DiMe(9,5)/PGD1); PC(DiMe(9,5)/PGD2); PC(DiMe(9,5)/PGE1); PC(DiMe(9,5)/PGE2); PC(DiMe(9,5)/PGF1alpha); PC(DiMe(9,5)/PGF2alpha); PC(DiMe(9,5)/PGJ2); PC(DiMe(9,5)/TXB2); PC(LTE4/14:0); PC(LTE4/14:1(9Z)); PC(LTE4/15:0); PC(LTE4/16:0); PC(LTE4/16:1(9Z)); PC(LTE4/17:0); PC(LTE4/18:0); PC(LTE4/18:1(11Z)); PC(LTE4/18:1(9Z)); PC(LTE4/18:2(9Z,12Z)); PC(LTE4/18:3(6Z,9Z,12Z)); PC(LTE4/18:3(9Z,12Z,15Z)); PC(LTE4/18:4(6Z,9Z,12Z,15Z)); PC(LTE4/20:0); PC(LTE4/20:1(11Z)); PC(LTE4/20:2(11Z,14Z)); PC(LTE4/20:3(5Z,8Z,11Z)); PC(LTE4/20:3(8Z,11Z,14Z)); PC(LTE4/20:4(5Z,8Z,11Z,14Z)); PC(LTE4/20:4(8Z,11Z,14Z,17Z)); PC(LTE4/20:5(5Z,8Z,11Z,14Z,17Z)); PC(LTE4/22:0); PC(LTE4/22:1(13Z)); PC(LTE4/22:2(13Z,16Z)); PC(LTE4/22:3(10Z,13Z,16Z)); PC(LTE4/22:4(7Z,10Z,13Z,16Z)); PC(LTE4/22:5(4Z,7Z,10Z,13Z,16Z)); PC(LTE4/22:5(7Z,10Z,13Z,16Z,19Z)); PC(LTE4/22:6(4Z,7Z,10Z,13Z,16Z,19Z)); PC(LTE4/24:0); PC(LTE4/24:1(15Z)); PC(LTE4/2:0); PC(LTE4/DiMe(11,3)); PC(LTE4/DiMe(11,5)); PC(LTE4/DiMe(13,5)); PC(LTE4/DiMe(9,3)); PC(LTE4/DiMe(9,5)); PC(LTE4/P-16:0); PC(LTE4/P-18:0); PC(LTE4/P-18:1(11Z)); PC(LTE4/P-18:1(9Z)); PC(MonoMe(11,3)/DiMe(11,3)); PC(MonoMe(11,3)/DiMe(11,5)); PC(MonoMe(11,3)/DiMe(13,5)); PC(MonoMe(11,3)/DiMe(9,3)); PC(MonoMe(11,3)/DiMe(9,5)); PC(MonoMe(11,3)/MonoMe(11,3)); PC(MonoMe(11,3)/MonoMe(11,5)); PC(MonoMe(11,3)/MonoMe(13,5)); PC(MonoMe(11,3)/MonoMe(9,5)); PC(MonoMe(11,5)/DiMe(11,3)); PC(MonoMe(11,5)/DiMe(11,5)); PC(MonoMe(11,5)/DiMe(13,5)); PC(MonoMe(11,5)/DiMe(9,3)); PC(MonoMe(11,5)/DiMe(9,5)); PC(MonoMe(11,5)/MonoMe(11,3)); PC(MonoMe(11,5)/MonoMe(11,5)); PC(MonoMe(11,5)/MonoMe(13,5)); PC(MonoMe(11,5)/MonoMe(9,5)); PC(MonoMe(13,5)/DiMe(11,3)); PC(MonoMe(13,5)/DiMe(11,5)); PC(MonoMe(13,5)/DiMe(13,5)); PC(MonoMe(13,5)/DiMe(9,3)); PC(MonoMe(13,5)/DiMe(9,5)); PC(MonoMe(13,5)/MonoMe(11,3)); PC(MonoMe(13,5)/MonoMe(11,5)); PC(MonoMe(13,5)/MonoMe(13,5)); PC(MonoMe(13,5)/MonoMe(9,5)); PC(MonoMe(9,5)/DiMe(11,3)); PC(MonoMe(9,5)/DiMe(11,5)); PC(MonoMe(9,5)/DiMe(13,5)); PC(MonoMe(9,5)/DiMe(9,3)); PC(MonoMe(9,5)/DiMe(9,5)); PC(MonoMe(9,5)/MonoMe(11,3)); PC(MonoMe(9,5)/MonoMe(11,5)); PC(MonoMe(9,5)/MonoMe(13,5)); PC(MonoMe(9,5)/MonoMe(9,5)); PC(O-16:0/20:3(8Z,11Z,14Z)); PC(O-16:0/20:5(5Z,8Z,11Z,14Z,17Z)); PC(P-16:0/18:1(12Z)-2OH(9,10)); PC(P-16:0/18:1(12Z)-O(9S,10R)); PC(P-16:0/18:1(9Z)-O(12,13)); PC(P-16:0/18:2(10E,12Z)+=O(9)); PC(P-16:0/18:2(9Z,11E)+=O(13)); PC(P-16:0/18:3(10,12,15)-OH(9)); PC(P-16:0/18:3(9,11,15)-OH(13)); PC(P-16:0/20:3(5Z,11Z,14Z)-O(8,9)); PC(P-16:0/20:3(5Z,8Z,11Z)-O(14R,15S)); PC(P-16:0/20:3(5Z,8Z,14Z)-O(11S,12R)); PC(P-16:0/20:3(6,8,11)-OH(5)); PC(P-16:0/20:3(8Z,11Z,14Z)-2OH(5,6)); PC(P-16:0/20:3(8Z,11Z,14Z)-O(5,6)); PC(P-16:0/20:4(5E,8Z,12Z,14Z)-OH(11R)); PC(P-16:0/20:4(5Z,7E,11Z,14Z)-OH(9)); PC(P-16:0/20:4(5Z,8Z,10E,14Z)-OH(12S)); PC(P-16:0/20:4(5Z,8Z,11Z,13E)+=O(15)); PC(P-16:0/20:4(5Z,8Z,11Z,13E)-OH(15S)); PC(P-16:0/20:4(5Z,8Z,11Z,14Z)-OH(16R)); PC(P-16:0/20:4(5Z,8Z,11Z,14Z)-OH(17)); PC(P-16:0/20:4(5Z,8Z,11Z,14Z)-OH(18R)); PC(P-16:0/20:4(5Z,8Z,11Z,14Z)-OH(19S)); PC(P-16:0/20:4(5Z,8Z,11Z,14Z)-OH(20)); PC(P-16:0/20:4(6E,8Z,11Z,13E)-2OH(5S,15S)); PC(P-16:0/20:4(6E,8Z,11Z,14Z)+=O(5)); PC(P-16:0/20:4(6E,8Z,11Z,14Z)-OH(5S)); PC(P-16:0/20:4(6Z,8E,10E,14Z)-2OH(5S,12R)); PC(P-16:0/20:4(7E,9E,11Z,13E)-3OH(5S,6R,15S)); PC(P-16:0/20:4(8Z,11Z,14Z,17Z)-2OH(5S,6R)); PC(P-16:0/20:5(5Z,8Z,10E,14Z,17Z)-OH(12)); PC(P-16:0/20:5(5Z,8Z,11Z,14Z,16E)-OH(18)); PC(P-16:0/20:5(5Z,8Z,11Z,14Z,16E)-OH(18R)); PC(P-16:0/20:5(6E,8Z,11Z,14Z,17Z)-OH(5)); PC(P-16:0/20:5(7Z,9Z,11E,13E,17Z)-3OH(5,6,15)); PC(P-16:0/22:5(4Z,7Z,10Z,13Z,19Z)-O(16,17)); PC(P-16:0/22:6(4Z,7Z,10Z,12E,16Z,19Z)-OH(14)); PC(P-16:0/22:6(4Z,7Z,10Z,13E,15E,19Z)-OH(17)); PC(P-16:0/22:6(4Z,7Z,11E,13Z,15E,19Z)-2OH(10S,17)); PC(P-16:0/22:6(4Z,8Z,10Z,13Z,16Z,19Z)-OH(7)); PC(P-16:0/22:6(5Z,7Z,10Z,13Z,16Z,19Z)-OH(4)); PC(P-16:0/22:6(5Z,8E,10Z,13Z,15E,19Z)-2OH(7S, 17S)); PC(P-16:0/5-iso PGF2VI); PC(P-16:0/6 keto-PGF1alpha); PC(P-16:0/LTE4); PC(P-16:0/PGD1); PC(P-16:0/PGD2); PC(P-16:0/PGE1); PC(P-16:0/PGE2); PC(P-16:0/PGF1alpha); PC(P-16:0/PGF2alpha); PC(P-16:0/PGJ2); PC(P-16:0/TXB2); PC(P-18:0/18:1(12Z)-2OH(9,10)); PC(P-18:0/18:1(12Z)-O(9S,10R)); PC(P-18:0/18:1(9Z)-O(12,13)); PC(P-18:0/18:2(10E,12Z)+=O(9)); PC(P-18:0/18:2(9Z,11E)+=O(13)); PC(P-18:0/18:3(10,12,15)-OH(9)); PC(P-18:0/18:3(9,11,15)-OH(13)); PC(P-18:0/20:3(5Z,11Z,14Z)-O(8,9)); PC(P-18:0/20:3(5Z,8Z,11Z)-O(14R,15S)); PC(P-18:0/20:3(5Z,8Z,14Z)-O(11S,12R)); PC(P-18:0/20:3(6,8,11)-OH(5)); PC(P-18:0/20:3(8Z,11Z,14Z)-2OH(5,6)); PC(P-18:0/20:3(8Z,11Z,14Z)-O(5,6)); PC(P-18:0/20:4(5E,8Z,12Z,14Z)-OH(11R)); PC(P-18:0/20:4(5Z,7E,11Z,14Z)-OH(9)); PC(P-18:0/20:4(5Z,8Z,10E,14Z)-OH(12S)); PC(P-18:0/20:4(5Z,8Z,11Z,13E)+=O(15)); PC(P-18:0/20:4(5Z,8Z,11Z,13E)-OH(15S)); PC(P-18:0/20:4(5Z,8Z,11Z,14Z)-OH(16R)); PC(P-18:0/20:4(5Z,8Z,11Z,14Z)-OH(17)); PC(P-18:0/20:4(5Z,8Z,11Z,14Z)-OH(18R)); PC(P-18:0/20:4(5Z,8Z,11Z,14Z)-OH(19S)); PC(P-18:0/20:4(5Z,8Z,11Z,14Z)-OH(20)); PC(P-18:0/20:4(6E,8Z,11Z,13E)-2OH(5S,15S)); PC(P-18:0/20:4(6E,8Z,11Z,14Z)+=O(5)); PC(P-18:0/20:4(6E,8Z,11Z,14Z)-OH(5S)); PC(P-18:0/20:4(6Z,8E,10E,14Z)-2OH(5S,12R)); PC(P-18:0/20:4(7E,9E,11Z,13E)-3OH(5S,6R,15S)); PC(P-18:0/20:4(8Z,11Z,14Z,17Z)-2OH(5S,6R)); PC(P-18:0/20:5(5Z,8Z,10E,14Z,17Z)-OH(12)); PC(P-18:0/20:5(5Z,8Z,11Z,14Z,16E)-OH(18)); PC(P-18:0/20:5(5Z,8Z,11Z,14Z,16E)-OH(18R)); PC(P-18:0/20:5(6E,8Z,11Z,14Z,17Z)-OH(5)); PC(P-18:0/20:5(7Z,9Z,11E,13E,17Z)-3OH(5,6,15)); PC(P-18:0/22:5(4Z,7Z,10Z,13Z,19Z)-O(16,17)); PC(P-18:0/22:6(4Z,7Z,10Z,12E,16Z,19Z)-OH(14)); PC(P-18:0/22:6(4Z,7Z,10Z,13E,15E,19Z)-OH(17)); PC(P-18:0/22:6(4Z,7Z,11E,13Z,15E,19Z)-2OH(10S,17)); PC(P-18:0/22:6(4Z,8Z,10Z,13Z,16Z,19Z)-OH(7)); PC(P-18:0/22:6(5Z,7Z,10Z,13Z,16Z,19Z)-OH(4)); PC(P-18:0/22:6(5Z,8E,10Z,13Z,15E,19Z)-2OH(7S, 17S)); PC(P-18:0/5-iso PGF2VI); PC(P-18:0/6 keto-PGF1alpha); PC(P-18:0/LTE4); PC(P-18:0/PGD1); PC(P-18:0/PGD2); PC(P-18:0/PGE1); PC(P-18:0/PGE2); PC(P-18:0/PGF1alpha); PC(P-18:0/PGF2alpha); PC(P-18:0/PGJ2); PC(P-18:0/TXB2); PC(P-18:1(11Z)/18:1(12Z)-2OH(9,10)); PC(P-18:1(11Z)/18:1(12Z)-O(9S,10R)); PC(P-18:1(11Z)/18:1(9Z)-O(12,13)); PC(P-18:1(11Z)/18:2(10E,12Z)+=O(9)); PC(P-18:1(11Z)/18:2(9Z,11E)+=O(13)); PC(P-18:1(11Z)/18:3(10,12,15)-OH(9)); PC(P-18:1(11Z)/18:3(9,11,15)-OH(13)); PC(P-18:1(11Z)/20:3(5Z,11Z,14Z)-O(8,9)); PC(P-18:1(11Z)/20:3(5Z,8Z,11Z)-O(14R,15S)); PC(P-18:1(11Z)/20:3(5Z,8Z,14Z)-O(11S,12R)); PC(P-18:1(11Z)/20:3(6,8,11)-OH(5)); PC(P-18:1(11Z)/20:3(8Z,11Z,14Z)-2OH(5,6)); PC(P-18:1(11Z)/20:3(8Z,11Z,14Z)-O(5,6)); PC(P-18:1(11Z)/20:4(5E,8Z,12Z,14Z)-OH(11R)); PC(P-18:1(11Z)/20:4(5Z,7E,11Z,14Z)-OH(9)); PC(P-18:1(11Z)/20:4(5Z,8Z,10E,14Z)-OH(12S)); PC(P-18:1(11Z)/20:4(5Z,8Z,11Z,13E)+=O(15)); PC(P-18:1(11Z)/20:4(5Z,8Z,11Z,13E)-OH(15S)); PC(P-18:1(11Z)/20:4(5Z,8Z,11Z,14Z)-OH(16R)); PC(P-18:1(11Z)/20:4(5Z,8Z,11Z,14Z)-OH(17)); PC(P-18:1(11Z)/20:4(5Z,8Z,11Z,14Z)-OH(18R)); PC(P-18:1(11Z)/20:4(5Z,8Z,11Z,14Z)-OH(19S)); PC(P-18:1(11Z)/20:4(5Z,8Z,11Z,14Z)-OH(20)); PC(P-18:1(11Z)/20:4(6E,8Z,11Z,13E)-2OH(5S,15S)); PC(P-18:1(11Z)/20:4(6E,8Z,11Z,14Z)+=O(5)); PC(P-18:1(11Z)/20:4(6E,8Z,11Z,14Z)-OH(5S)); PC(P-18:1(11Z)/20:4(6Z,8E,10E,14Z)-2OH(5S,12R)); PC(P-18:1(11Z)/20:4(7E,9E,11Z,13E)-3OH(5S,6R,15S)); PC(P-18:1(11Z)/20:4(8Z,11Z,14Z,17Z)-2OH(5S,6R)); PC(P-18:1(11Z)/20:5(5Z,8Z,10E,14Z,17Z)-OH(12)); PC(P-18:1(11Z)/20:5(5Z,8Z,11Z,14Z,16E)-OH(18)); PC(P-18:1(11Z)/20:5(5Z,8Z,11Z,14Z,16E)-OH(18R)); PC(P-18:1(11Z)/20:5(6E,8Z,11Z,14Z,17Z)-OH(5)); PC(P-18:1(11Z)/20:5(7Z,9Z,11E,13E,17Z)-3OH(5,6,15)); PC(P-18:1(11Z)/22:5(4Z,7Z,10Z,13Z,19Z)-O(16,17)); PC(P-18:1(11Z)/22:6(4Z,7Z,10Z,12E,16Z,19Z)-OH(14)); PC(P-18:1(11Z)/22:6(4Z,7Z,10Z,13E,15E,19Z)-OH(17)); PC(P-18:1(11Z)/22:6(4Z,7Z,11E,13Z,15E,19Z)-2OH(10S,17)); PC(P-18:1(11Z)/22:6(4Z,8Z,10Z,13Z,16Z,19Z)-OH(7)); PC(P-18:1(11Z)/22:6(5Z,7Z,10Z,13Z,16Z,19Z)-OH(4)); PC(P-18:1(11Z)/22:6(5Z,8E,10Z,13Z,15E,19Z)-2OH(7S, 17S)); PC(P-18:1(11Z)/5-iso PGF2VI); PC(P-18:1(11Z)/6 keto-PGF1alpha); PC(P-18:1(11Z)/LTE4); PC(P-18:1(11Z)/PGD1); PC(P-18:1(11Z)/PGD2); PC(P-18:1(11Z)/PGE1); PC(P-18:1(11Z)/PGE2); PC(P-18:1(11Z)/PGF1alpha); PC(P-18:1(11Z)/PGF2alpha); PC(P-18:1(11Z)/PGJ2); PC(P-18:1(11Z)/TXB2); PC(P-18:1(9Z)/18:1(12Z)-2OH(9,10)); PC(P-18:1(9Z)/18:1(12Z)-O(9S,10R)); PC(P-18:1(9Z)/18:1(9Z)-O(12,13)); PC(P-18:1(9Z)/18:2(10E,12Z)+=O(9)); PC(P-18:1(9Z)/18:2(9Z,11E)+=O(13)); PC(P-18:1(9Z)/18:3(10,12,15)-OH(9)); PC(P-18:1(9Z)/18:3(9,11,15)-OH(13)); PC(P-18:1(9Z)/20:3(5Z,11Z,14Z)-O(8,9)); PC(P-18:1(9Z)/20:3(5Z,8Z,11Z)-O(14R,15S)); PC(P-18:1(9Z)/20:3(5Z,8Z,14Z)-O(11S,12R)); PC(P-18:1(9Z)/20:3(6,8,11)-OH(5)); PC(P-18:1(9Z)/20:3(8Z,11Z,14Z)-2OH(5,6)); PC(P-18:1(9Z)/20:3(8Z,11Z,14Z)-O(5,6)); PC(P-18:1(9Z)/20:4(5E,8Z,12Z,14Z)-OH(11R)); PC(P-18:1(9Z)/20:4(5Z,7E,11Z,14Z)-OH(9)); PC(P-18:1(9Z)/20:4(5Z,8Z,10E,14Z)-OH(12S)); PC(P-18:1(9Z)/20:4(5Z,8Z,11Z,13E)+=O(15)); PC(P-18:1(9Z)/20:4(5Z,8Z,11Z,13E)-OH(15S)); PC(P-18:1(9Z)/20:4(5Z,8Z,11Z,14Z)-OH(16R)); PC(P-18:1(9Z)/20:4(5Z,8Z,11Z,14Z)-OH(17)); PC(P-18:1(9Z)/20:4(5Z,8Z,11Z,14Z)-OH(18R)); PC(P-18:1(9Z)/20:4(5Z,8Z,11Z,14Z)-OH(19S)); PC(P-18:1(9Z)/20:4(5Z,8Z,11Z,14Z)-OH(20)); PC(P-18:1(9Z)/20:4(6E,8Z,11Z,13E)-2OH(5S,15S)); PC(P-18:1(9Z)/20:4(6E,8Z,11Z,14Z)+=O(5)); PC(P-18:1(9Z)/20:4(6E,8Z,11Z,14Z)-OH(5S)); PC(P-18:1(9Z)/20:4(6Z,8E,10E,14Z)-2OH(5S,12R)); PC(P-18:1(9Z)/20:4(7E,9E,11Z,13E)-3OH(5S,6R,15S)); PC(P-18:1(9Z)/20:4(8Z,11Z,14Z,17Z)-2OH(5S,6R)); PC(P-18:1(9Z)/20:5(5Z,8Z,10E,14Z,17Z)-OH(12)); PC(P-18:1(9Z)/20:5(5Z,8Z,11Z,14Z,16E)-OH(18)); PC(P-18:1(9Z)/20:5(5Z,8Z,11Z,14Z,16E)-OH(18R)); PC(P-18:1(9Z)/20:5(6E,8Z,11Z,14Z,17Z)-OH(5)); PC(P-18:1(9Z)/20:5(7Z,9Z,11E,13E,17Z)-3OH(5,6,15)); PC(P-18:1(9Z)/22:5(4Z,7Z,10Z,13Z,19Z)-O(16,17)); PC(P-18:1(9Z)/22:6(4Z,7Z,10Z,12E,16Z,19Z)-OH(14)); PC(P-18:1(9Z)/22:6(4Z,7Z,10Z,13E,15E,19Z)-OH(17)); PC(P-18:1(9Z)/22:6(4Z,7Z,11E,13Z,15E,19Z)-2OH(10S,17)); PC(P-18:1(9Z)/22:6(4Z,8Z,10Z,13Z,16Z,19Z)-OH(7)); PC(P-18:1(9Z)/22:6(5Z,7Z,10Z,13Z,16Z,19Z)-OH(4)); PC(P-18:1(9Z)/22:6(5Z,8E,10Z,13Z,15E,19Z)-2OH(7S, 17S)); PC(P-18:1(9Z)/5-iso PGF2VI); PC(P-18:1(9Z)/6 keto-PGF1alpha); PC(P-18:1(9Z)/LTE4); PC(P-18:1(9Z)/PGD1); PC(P-18:1(9Z)/PGD2); PC(P-18:1(9Z)/PGE1); PC(P-18:1(9Z)/PGE2); PC(P-18:1(9Z)/PGF1alpha); PC(P-18:1(9Z)/PGF2alpha); PC(P-18:1(9Z)/PGJ2); PC(P-18:1(9Z)/TXB2); PC(PGD1/14:0); PC(PGD1/14:1(9Z)); PC(PGD1/16:0); PC(PGD1/16:1(9Z)); PC(PGD1/17:0); PC(PGD1/18:0); PC(PGD1/18:1(11Z)); PC(PGD1/18:1(9Z)); PC(PGD1/18:2(9Z,12Z)); PC(PGD1/18:3(6Z,9Z,12Z)); PC(PGD1/18:3(9Z,12Z,15Z)); PC(PGD1/18:4(6Z,9Z,12Z,15Z)); PC(PGD1/20:0); PC(PGD1/20:1(11Z)); PC(PGD1/20:2(11Z,14Z)); PC(PGD1/20:3(5Z,8Z,11Z)); PC(PGD1/20:3(8Z,11Z,14Z)); PC(PGD1/20:4(5Z,8Z,11Z,14Z)); PC(PGD1/20:4(8Z,11Z,14Z,17Z))